One subsystem of Model Exported from COBRA Toolbox (hongzhonglu/yeast_GEM_multi_omics_analysis), a genome-scale metabolic model of Saccharomyces cerevisiae S288C: 5 reactions.

reaction | equation | compartment | EC | gene rule | PMID
propionyl-CoA transport, mitochondrial | propionyl-CoA (s_4252) ⇌ propionyl-CoA (s_1382) | cytoplasm | - | - | -
butyryl-CoA transport, mitochondrial | butanoyl-CoA (s_2884) ⇌ butanoyl-CoA (s_4215) | cytoplasm | - | - | -
hexanoyl-CoA transport, mitochondrial | hexanoyl-CoA (s_2885) ⇌ hexanoyl-CoA (s_4211) | cytoplasm | - | - | -
octanoyl-CoA transport, mitochondrial | octanoyl-CoA (s_1258) ⇌ octanoyl-CoA (s_4213) | cytoplasm | - | - | -
decanoyl-CoA transport, mitochondrial | decanoyl-CoA (s_0605) ⇌ decanoyl-CoA (s_4219) | cytoplasm | - | - | -

Subsystem: Transport [p, m]